One subsystem of model_updatedBiggDatabase (BioSystemsUM/bit-analysis), a genome-scale metabolic model of an organism or community that the file does not name: 122 reactions and 47 genes.
The model file names no subsystems; reactions are grouped by the subsystem or pathway that their identifiers have in BiGG, VMH, KEGG or MetaCyc, so a group may be only a fragment of its pathway.

reaction | equation | compartment | EC | gene rule | PMID
atp c+h2o c+pgp141 c→adp c+h c+pi c+pgp141 p | pgp141 c Phosphatidylglycerophosphate (ditetradec-7-enoyl, n-C14:1) [cytosol] + atp c ATP C10H12N5O13P3 [cytosol] + h2o c H2O H2O [cytosol] -> pi c Phosphate [cytosol] + adp c ADP C10H12N5O10P2 [cytosol] + h c H+ [cytosol] + pgp141 p Phosphatidylglycerophosphate (ditetradec-7-enoyl, n-C14:1) [periplasm] | several | - | NP_215789 | -
crn D p+h p⇌crn D c+h c | crn D p D-Carnitine [periplasm] + h p H+ [periplasm] <-> h c H+ [cytosol] + crn D c D-Carnitine [cytosol] | several | - | NP_215716 | -
crn D c+crn p→crn c+crn D p | crn p L-Carnitine [periplasm] + crn D c D-Carnitine [cytosol] -> crn D p D-Carnitine [periplasm] + crn c L-Carnitine [cytosol] | several | - | NP_215432 | -
crn p+h p⇌crn c+h c | h p H+ [periplasm] + crn p L-Carnitine [periplasm] <-> h c H+ [cytosol] + crn c L-Carnitine [cytosol] | several | - | NP_215716 | -
h p+no2 p⇌h c+no2 c | no2 p Nitrite [periplasm] + h p H+ [periplasm] <-> h c H+ [cytosol] + no2 c Nitrite [cytosol] | several | - | NP_216845 or NP_214781 or NP_214775 | -
glyb p+h p⇌glyb c+h c | glyb p Glycine betaine [periplasm] + h p H+ [periplasm] <-> h c H+ [cytosol] + glyb c Glycine betaine [cytosol] | several | - | NP_215716 | -
h p+arab D p⇌h c+arab D c | arab D p D Arabinose C5H10O5 [periplasm] + h p H+ [periplasm] <-> h c H+ [cytosol] + arab D c D Arabinose C5H10O5 [cytosol] | several | - | NP_217848 | -
akg e+h e⇌akg c+h c | akg e 2-Oxoglutarate [extracellular space] + h e H+ [extracellular space] <-> akg c 2-Oxoglutarate [cytosol] + h c H+ [cytosol] | several | - | NP_215716 | -
h p+his L p⇌h c+his L c | h p H+ [periplasm] + his L p L-Histidine [periplasm] <-> h c H+ [cytosol] + his L c L-Histidine [cytosol] | several | - | YP_177734 or NP_216220 or YP_177718 or YP_177863 | -
arab L p+h p⇌arab L c+h c | arab L p L-Arabinose [periplasm] + h p H+ [periplasm] <-> h c H+ [cytosol] + arab L c L-Arabinose [cytosol] | several | - | NP_217848 | -
asn L p+h p⇌asn L c+h c | h p H+ [periplasm] + asn L p L-Asparagine [periplasm] <-> h c H+ [cytosol] + asn L c L-Asparagine [cytosol] | several | - | YP_177734 or NP_216220 or YP_177718 or YP_177863 | -
ctbt p+h p⇌ctbt c+h c | ctbt p Crotonobetaine [periplasm] + h p H+ [periplasm] <-> ctbt c Crotonobetaine [cytosol] + h c H+ [cytosol] | several | - | NP_215716 | -
h p+phe L p⇌h c+phe L c | phe L p L-Phenylalanine [periplasm] + h p H+ [periplasm] <-> h c H+ [cytosol] + phe L c L-Phenylalanine [cytosol] | several | - | YP_177734 or NP_216220 or YP_177718 or YP_177863 | -
h p+trp L p⇌h c+trp L c | h p H+ [periplasm] + trp L p L-Tryptophan [periplasm] <-> h c H+ [cytosol] + trp L c L-Tryptophan [cytosol] | several | - | YP_177734 or NP_216220 or YP_177718 or YP_177863 | -
2.0h c+mql8 c+0.5o2 c→h2o c+mqn8 c+2.0h p | mql8 c Menaquinol 8 [cytosol] + 2 h c H+ [cytosol] + 0.5 o2 c O2 O2 [cytosol] -> mqn8 c Menaquinone 8 [cytosol] + 2 h p H+ [periplasm] + h2o c H2O H2O [cytosol] | several | - | - | -
2.0h p+sel p→2.0h c+sel c | sel p Selenate [periplasm] + 2 h p H+ [periplasm] -> 2 h c H+ [cytosol] + sel c Selenate [cytosol] | several | - | - | -
lys L c+h e⇌h c+lys L e | h e H+ [extracellular space] + lys L c L-Lysine [cytosol] <-> h c H+ [cytosol] + lys L e L-Lysine [extracellular space] | several | - | NP_215002 or NP_216502 | -
h e+succ e⇌h c+succ c | h e H+ [extracellular space] + succ e Succinate [extracellular space] <-> h c H+ [cytosol] + succ c Succinate [cytosol] | several | - | NP_216959 | -
2.0h c+0.5o2 c+q8h2 c→h2o c+q8 c+2.0h p | 2 h c H+ [cytosol] + q8h2 c Ubiquinol-8 [cytosol] + 0.5 o2 c O2 O2 [cytosol] -> 2 h p H+ [periplasm] + q8 c Ubiquinone-8 [cytosol] + h2o c H2O H2O [cytosol] | several | - | - | -
2.0h p+mal L p→2.0h c+mal L c | 2 h p H+ [periplasm] + mal L p L-Malate [periplasm] -> 2 h c H+ [cytosol] + mal L c L-Malate [cytosol] | several | - | NP_216959 | -
h p+tyr L p⇌h c+tyr L c | h p H+ [periplasm] + tyr L p L-Tyrosine [periplasm] <-> tyr L c L-Tyrosine [cytosol] + h c H+ [cytosol] | several | - | YP_177734 or NP_216220 or YP_177718 or YP_177863 | -
h p+pro L p⇌h c+pro L c | h p H+ [periplasm] + pro L p L-Proline [periplasm] <-> h c H+ [cytosol] + pro L c L-Proline [cytosol] | several | - | NP_215716 | -
ala L p+h p→ala L c+h c | ala L p L-Alanine [periplasm] + h p H+ [periplasm] -> h c H+ [cytosol] + ala L c L-Alanine [cytosol] | several | - | YP_177734 or NP_216220 or YP_177718 or YP_177863 | -
4abut p+h p→4abut c+h c | h p H+ [periplasm] + 4abut p 4-Aminobutanoate [periplasm] -> 4abut c 4-Aminobutanoate [cytosol] + h c H+ [cytosol] | several | - | YP_177734 or YP_177718 or YP_177863 | -
glyb p+h p→glyb c+h c | glyb p Glycine betaine [periplasm] + h p H+ [periplasm] -> h c H+ [cytosol] + glyb c Glycine betaine [cytosol] | several | - | NP_215716 | -
gal p+h p→gal c+h c | gal p D-Galactose [periplasm] + h p H+ [periplasm] -> h c H+ [cytosol] + gal c D-Galactose [cytosol] | several | - | NP_217848 | -
h p+ser D p→h c+ser D c | ser D p D-Serine [periplasm] + h p H+ [periplasm] -> h c H+ [cytosol] + ser D c D-Serine [cytosol] | several | - | YP_177734 or NP_216220 or YP_177718 or YP_177863 | -
ca2 c+h p→h c+ca2 p | ca2 c Calcium [cytosol] + h p H+ [periplasm] -> h c H+ [cytosol] + ca2 p Calcium [periplasm] | several | - | NP_216123 | -
atp c+coa c+ddca p+h p→amp c+ddcacoa c+h c+ppi c | ddca p Dodecanoate (n-C12:0) [periplasm] + h p H+ [periplasm] + atp c ATP C10H12N5O13P3 [cytosol] + coa c Coenzyme A [cytosol] -> amp c AMP C10H12N5O7P [cytosol] + ddcacoa c Dodecanoyl-CoA (n-C12:0CoA) [cytosol] + h c H+ [cytosol] + ppi c Diphosphate [cytosol] | several | - | NP_214633 or NP_214728 or NP_216037 or YP_177983 or NP_214784 or NP_216900 or NP_218343 or NP_215574 or NP_218078 or NP_214680 or NP_215943 or NP_217446 or NP_217457 or NP_217021 or NP_217605 | -
fum p+2.0h p→fum c+2.0h c | 2 h p H+ [periplasm] + fum p Fumarate [periplasm] -> 2 h c H+ [cytosol] + fum c Fumarate [cytosol] | several | - | NP_216959 | -
atp c+coa c+h p+hdca p→amp c+h c+pmtcoa c+ppi c | h p H+ [periplasm] + hdca p Hexadecanoate (n-C16:0) [periplasm] + atp c ATP C10H12N5O13P3 [cytosol] + coa c Coenzyme A [cytosol] -> amp c AMP C10H12N5O7P [cytosol] + h c H+ [cytosol] + ppi c Diphosphate [cytosol] + pmtcoa c Palmitoyl-CoA (n-C16:0CoA) [cytosol] | several | - | NP_214633 or NP_214728 or NP_216037 or YP_177983 or NP_214784 or NP_216900 or NP_218343 or NP_215574 or NP_218078 or NP_214680 or NP_215943 or NP_217446 or NP_217457 or NP_217021 or NP_217605 | -
arg L c+h p→h c+arg L p | arg L c L-Arginine [cytosol] + h p H+ [periplasm] -> h c H+ [cytosol] + arg L p L-Arginine [periplasm] | several | - | NP_215002 or NP_216502 | -
lys L c+h p→h c+lys L p | h p H+ [periplasm] + lys L c L-Lysine [cytosol] -> h c H+ [cytosol] + lys L p L-Lysine [periplasm] | several | - | NP_215002 or NP_216502 | -
h p+lys L p→h c+lys L c | lys L p L-Lysine [periplasm] + h p H+ [periplasm] -> h c H+ [cytosol] + lys L c L-Lysine [cytosol] | several | - | YP_177718 or YP_177863 | -
2.0h p+mal D p→2.0h c+mal D c | mal D p D-Malate [periplasm] + 2 h p H+ [periplasm] -> 2 h c H+ [cytosol] + mal D c D-Malate [cytosol] | several | - | NP_216959 | -
na1 c+h p→h c+na1 p | na1 c Sodium [cytosol] + h p H+ [periplasm] -> h c H+ [cytosol] + na1 p Sodium [periplasm] | several | - | NP_216123 | -
asp L p+2.0h p→asp L c+2.0h c | asp L p L-Aspartate [periplasm] + 2 h p H+ [periplasm] -> 2 h c H+ [cytosol] + asp L c L-Aspartate [cytosol] | several | - | NP_216959 | -
h p+skm p→h c+skm c | skm p Shikimate [periplasm] + h p H+ [periplasm] -> h c H+ [cytosol] + skm c Shikimate [cytosol] | several | - | NP_215716 | -
h p+slnt p→h c+slnt c | h p H+ [periplasm] + slnt p Selenite [periplasm] -> h c H+ [cytosol] + slnt c Selenite [cytosol] | several | - | - | -
gly p+h p→gly c+h c | gly p Glycine [periplasm] + h p H+ [periplasm] -> h c H+ [cytosol] + gly c Glycine [cytosol] | several | - | YP_177734 or NP_216220 or YP_177718 or YP_177863 | -
2.0h p+oaa p→2.0h c+oaa c | oaa p Oxaloacetate [periplasm] + 2 h p H+ [periplasm] -> 2 h c H+ [cytosol] + oaa c Oxaloacetate [cytosol] | several | - | NP_216959 | -
2.0h p+orot p→2.0h c+orot c | orot p Orotate C5H3N2O4 [periplasm] + 2 h p H+ [periplasm] -> 2 h c H+ [cytosol] + orot c Orotate C5H3N2O4 [cytosol] | several | - | NP_216959 | -
atp c+coa c+h p+hxa p→amp c+h c+hxcoa c+ppi c | hxa p Hexanoate (n-C6:0) [periplasm] + h p H+ [periplasm] + atp c ATP C10H12N5O13P3 [cytosol] + coa c Coenzyme A [cytosol] -> amp c AMP C10H12N5O7P [cytosol] + h c H+ [cytosol] + hxcoa c Hexanoyl-CoA (n-C6:0CoA) [cytosol] + ppi c Diphosphate [cytosol] | several | - | NP_214633 or NP_214728 or NP_216037 or YP_177983 or NP_214784 or NP_216900 or NP_218343 or NP_215574 or NP_218078 or NP_214680 or NP_215943 or NP_217446 or NP_217457 or NP_217021 or NP_217605 | -
h p+mn2 p→h c+mn2 c | h p H+ [periplasm] + mn2 p Manganese [periplasm] -> h c H+ [cytosol] + mn2 c Manganese [cytosol] | several | - | YP_177767 | -
atp c+coa c+h p+ttdca p→amp c+h c+ppi c+tdcoa c | ttdca p Tetradecanoate (n-C14:0) [periplasm] + h p H+ [periplasm] + atp c ATP C10H12N5O13P3 [cytosol] + coa c Coenzyme A [cytosol] -> amp c AMP C10H12N5O7P [cytosol] + h c H+ [cytosol] + ppi c Diphosphate [cytosol] + tdcoa c Tetradecanoyl-CoA (n-C14:0CoA) [cytosol] | several | - | NP_214633 or NP_214728 or NP_216037 or YP_177983 or NP_214784 or NP_216900 or NP_218343 or NP_215574 or NP_218078 or NP_214680 or NP_215943 or NP_217446 or NP_217457 or NP_217021 or NP_217605 | -
atp c+coa c+h p+ocdcea p→amp c+h c+odecoa c+ppi c | ocdcea p Octadecenoate (n-C18:1) [periplasm] + h p H+ [periplasm] + atp c ATP C10H12N5O13P3 [cytosol] + coa c Coenzyme A [cytosol] -> amp c AMP C10H12N5O7P [cytosol] + h c H+ [cytosol] + ppi c Diphosphate [cytosol] + odecoa c Octadecenoyl-CoA (n-C18:1CoA) [cytosol] | several | - | NP_214633 or NP_214728 or NP_216037 or YP_177983 or NP_214784 or NP_216900 or NP_218343 or NP_215574 or NP_218078 or NP_214680 or NP_215943 or NP_217446 or NP_217457 or NP_217021 or NP_217605 | -
atp c+coa c+h p+hdcea p→amp c+h c+hdcoa c+ppi c | hdcea p Hexadecenoate (n-C16:1) [periplasm] + h p H+ [periplasm] + atp c ATP C10H12N5O13P3 [cytosol] + coa c Coenzyme A [cytosol] -> amp c AMP C10H12N5O7P [cytosol] + h c H+ [cytosol] + ppi c Diphosphate [cytosol] + hdcoa c Hexadecenoyl-CoA (n-C16:1CoA) [cytosol] | several | - | NP_214633 or NP_214728 or NP_216037 or YP_177983 or NP_214784 or NP_216900 or NP_218343 or NP_215574 or NP_218078 or NP_214680 or NP_215943 or NP_217446 or NP_217457 or NP_217021 or NP_217605 | -
glc D p+h p→glc D c+h c | glc D p D-Glucose [periplasm] + h p H+ [periplasm] -> h c H+ [cytosol] + glc D c D-Glucose [cytosol] | several | - | NP_217848 | -
atp c+coa c+h p+ttdcea p→amp c+h c+ppi c+tdecoa c | ttdcea p Tetradecenoate (n-C14:1) [periplasm] + h p H+ [periplasm] + atp c ATP C10H12N5O13P3 [cytosol] + coa c Coenzyme A [cytosol] -> amp c AMP C10H12N5O7P [cytosol] + tdecoa c Tetradecenoyl-CoA (n-C14:1CoA) [cytosol] + h c H+ [cytosol] + ppi c Diphosphate [cytosol] | several | - | NP_214633 or NP_214728 or NP_216037 or YP_177983 or NP_214784 or NP_216900 or NP_218343 or NP_215574 or NP_218078 or NP_214680 or NP_215943 or NP_217446 or NP_217457 or NP_217021 or NP_217605 | -
fe2 p+h p→fe2 c+h c | fe2 p Fe2+ mitochondria [periplasm] + h p H+ [periplasm] -> h c H+ [cytosol] + fe2 c Fe2+ mitochondria [cytosol] | several | - | YP_177767 | -
ala B p+h p→ala B c+h c | ala B p Beta-Alanine [periplasm] + h p H+ [periplasm] -> ala B c Beta-Alanine [cytosol] + h c H+ [cytosol] | several | - | YP_177734 or NP_216220 or YP_177718 or YP_177863 | -
k c+h p→h c+k p | h p H+ [periplasm] + k c Potassium [cytosol] -> h c H+ [cytosol] + k p Potassium [periplasm] | several | - | NP_216123 | -
atp c+coa c+h p+octa p→amp c+h c+occoa c+ppi c | h p H+ [periplasm] + atp c ATP C10H12N5O13P3 [cytosol] + coa c Coenzyme A [cytosol] + octa p Octanoate (n-C8:0) [periplasm] -> amp c AMP C10H12N5O7P [cytosol] + h c H+ [cytosol] + occoa c Octanoyl-CoA (n-C8:0CoA) [cytosol] + ppi c Diphosphate [cytosol] | several | - | NP_214633 or NP_214728 or NP_216037 or YP_177983 or NP_214784 or NP_216900 or NP_218343 or NP_215574 or NP_218078 or NP_214680 or NP_215943 or NP_217446 or NP_217457 or NP_217021 or NP_217605 | -
ala D p+h p→ala D c+h c | ala D p D-Alanine [periplasm] + h p H+ [periplasm] -> h c H+ [cytosol] + ala D c D-Alanine [cytosol] | several | - | YP_177734 or NP_216220 or YP_177718 or YP_177863 | -
atp c+coa c+dca p+h p→amp c+dcacoa c+h c+ppi c | dca p Decanoate (n-C10:0) [periplasm] + h p H+ [periplasm] + atp c ATP C10H12N5O13P3 [cytosol] + coa c Coenzyme A [cytosol] -> amp c AMP C10H12N5O7P [cytosol] + h c H+ [cytosol] + ppi c Diphosphate [cytosol] + dcacoa c Decanoyl-CoA (n-C10:0CoA) [cytosol] | several | - | NP_214633 or NP_214728 or NP_216037 or YP_177983 or NP_214784 or NP_216900 or NP_218343 or NP_215574 or NP_218078 or NP_214680 or NP_215943 or NP_217446 or NP_217457 or NP_217021 or NP_217605 | -
2.0h p+succ p→2.0h c+succ c | succ p Succinate [periplasm] + 2 h p H+ [periplasm] -> 2 h c H+ [cytosol] + succ c Succinate [cytosol] | several | - | NP_216959 | -
atp c+coa c+h p+ocdca p→amp c+h c+ppi c+stcoa c | h p H+ [periplasm] + ocdca p Octadecanoate (n-C18:0) [periplasm] + atp c ATP C10H12N5O13P3 [cytosol] + coa c Coenzyme A [cytosol] -> amp c AMP C10H12N5O7P [cytosol] + h c H+ [cytosol] + ppi c Diphosphate [cytosol] + stcoa c Stearoyl-CoA (n-C18:0CoA) [cytosol] | several | - | NP_214633 or NP_214728 or NP_216037 or YP_177983 or NP_214784 or NP_216900 or NP_218343 or NP_215574 or NP_218078 or NP_214680 or NP_215943 or NP_217446 or NP_217457 or NP_217021 or NP_217605 | -
no2 c+no3 p→no3 c+no2 p | no3 p Nitrate [periplasm] + no2 c Nitrite [cytosol] -> no2 p Nitrite [periplasm] + no3 c Nitrate [cytosol] | several | - | NP_216845 or NP_214781 or NP_214775 | -
atp c+h2o c+pgp140 c→adp c+h c+pi c+pgp140 p | pgp140 c Phosphatidylglycerophosphate (ditetradecanoyl, n-C14:0) [cytosol] + atp c ATP C10H12N5O13P3 [cytosol] + h2o c H2O H2O [cytosol] -> pi c Phosphate [cytosol] + adp c ADP C10H12N5O10P2 [cytosol] + h c H+ [cytosol] + pgp140 p Phosphatidylglycerophosphate (ditetradecanoyl, n-C14:0) [periplasm] | several | - | NP_215789 | -
no3 e→no3 c | no3 e Nitrate [extracellular space] -> no3 c Nitrate [cytosol] | several | - | NP_216188 | -
atp c+gthrd c+h2o c→adp c+h c+pi c+gthrd p | atp c ATP C10H12N5O13P3 [cytosol] + h2o c H2O H2O [cytosol] + gthrd c Reduced glutathione [cytosol] -> pi c Phosphate [cytosol] + adp c ADP C10H12N5O10P2 [cytosol] + h c H+ [cytosol] + gthrd p Reduced glutathione [periplasm] | several | - | - | -
atp c+h2o c+pgp120 c→adp c+h c+pi c+pgp120 p | pgp120 c Phosphatidylglycerophosphate (didodecanoyl, n-C12:0) [cytosol] + atp c ATP C10H12N5O13P3 [cytosol] + h2o c H2O H2O [cytosol] -> pi c Phosphate [cytosol] + adp c ADP C10H12N5O10P2 [cytosol] + h c H+ [cytosol] + pgp120 p Phosphatidylglycerophosphate (didodecanoyl, n-C12:0) [periplasm] | several | - | NP_215789 | -
atp c+h2o c+pi p→adp c+h c+2.0pi c | atp c ATP C10H12N5O13P3 [cytosol] + h2o c H2O H2O [cytosol] + pi p Phosphate [periplasm] -> 2 pi c Phosphate [cytosol] + adp c ADP C10H12N5O10P2 [cytosol] + h c H+ [cytosol] | several | 3.6.3.27 | - | -
atp c+cu2 c+h2o c→adp c+h c+pi c+cu2 p | cu2 c Copper [cytosol] + atp c ATP C10H12N5O13P3 [cytosol] + h2o c H2O H2O [cytosol] -> pi c Phosphate [cytosol] + adp c ADP C10H12N5O10P2 [cytosol] + h c H+ [cytosol] + cu2 p Copper [periplasm] | several | 3.6.3.4 | NP_217787 or NP_214617 or NP_214606 or NP_216508 | -
nadh c+nadp c+2.0h e→2.0h c+nad c+nadph c | nadh c Nicotinamide adenine dinucleotide - reduced [cytosol] + nadp c Nicotinamide adenine dinucleotide phosphate [cytosol] + 2 h e H+ [extracellular space] -> 2 h c H+ [cytosol] + nadph c Nicotinamide adenine dinucleotide phosphate - reduced [cytosol] + nad c Nicotinamide adenine dinucleotide [cytosol] | several | 1.6.1.1 | NP_217229 or NP_217820 or YP_177756 or YP_177910 or NP_214976 | -
atp c+h2o c+pg140 c→adp c+h c+pi c+pg140 p | atp c ATP C10H12N5O13P3 [cytosol] + h2o c H2O H2O [cytosol] + pg140 c Phosphatidylglycerol (ditetradecanoyl, n-C14:0) [cytosol] -> pi c Phosphate [cytosol] + adp c ADP C10H12N5O10P2 [cytosol] + h c H+ [cytosol] + pg140 p Phosphatidylglycerol (ditetradecanoyl, n-C14:0) [periplasm] | several | - | NP_215789 | -
fum e+2.0h e→fum c+2.0h c | fum e Fumarate [extracellular space] + 2 h e H+ [extracellular space] -> 2 h c H+ [cytosol] + fum c Fumarate [cytosol] | several | - | NP_216959 | -
atp c+h2o c+pgp161 c→adp c+h c+pi c+pgp161 p | pgp161 c Phosphatidylglycerophosphate (dihexadec-9-enoyl, n-C16:1) [cytosol] + atp c ATP C10H12N5O13P3 [cytosol] + h2o c H2O H2O [cytosol] -> pi c Phosphate [cytosol] + adp c ADP C10H12N5O10P2 [cytosol] + h c H+ [cytosol] + pgp161 p Phosphatidylglycerophosphate (dihexadec-9-enoyl, n-C16:1) [periplasm] | several | - | NP_215789 | -
asp L e+h e→asp L c+h c | h e H+ [extracellular space] + asp L e L-Aspartate [extracellular space] -> h c H+ [cytosol] + asp L c L-Aspartate [cytosol] | several | - | NP_216959 | -
atp c+h2o c+so4 p→adp c+h c+pi c+so4 c | so4 p Sulfate [periplasm] + atp c ATP C10H12N5O13P3 [cytosol] + h2o c H2O H2O [cytosol] -> pi c Phosphate [cytosol] + adp c ADP C10H12N5O10P2 [cytosol] + h c H+ [cytosol] + so4 c Sulfate [cytosol] | several | 3.6.3.25 | - | -
atp c+h2o c+lipa c→adp c+h c+pi c+lipa p | lipa c KDO(2)-lipid (A) [cytosol] + atp c ATP C10H12N5O13P3 [cytosol] + h2o c H2O H2O [cytosol] -> pi c Phosphate [cytosol] + adp c ADP C10H12N5O10P2 [cytosol] + h c H+ [cytosol] + lipa p KDO(2)-lipid (A) [periplasm] | several | - | NP_215789 | -
atp c+h2o c+salchs4 c→adp c+h c+pi c+salchs4 p | salchs4 c Salmochelin-S4 [cytosol] + atp c ATP C10H12N5O13P3 [cytosol] + h2o c H2O H2O [cytosol] -> pi c Phosphate [cytosol] + adp c ADP C10H12N5O10P2 [cytosol] + h c H+ [cytosol] + salchs4 p Salmochelin-S4 [periplasm] | several | - | NP_214708 | -
nh4 e⇌nh4 c | nh4 e Ammonium [extracellular space] <-> nh4 c Ammonium [cytosol] | several | - | NP_217436 | -
nh4 p⇌nh4 c | nh4 p Ammonium [periplasm] <-> nh4 c Ammonium [cytosol] | several | - | NP_217436 | -
atp c+h2o c+mg2 p→adp c+h c+mg2 c+pi c | mg2 p Magnesium [periplasm] + atp c ATP C10H12N5O13P3 [cytosol] + h2o c H2O H2O [cytosol] -> mg2 c Magnesium [cytosol] + pi c Phosphate [cytosol] + adp c ADP C10H12N5O10P2 [cytosol] + h c H+ [cytosol] | several | 3.6.3.2 | NP_216513 | -
atp c+h2o c+pg180 c→adp c+h c+pi c+pg180 p | pg180 c Phosphatidylglycerol (dioctadecanoyl, n-C18:0) [cytosol] + atp c ATP C10H12N5O13P3 [cytosol] + h2o c H2O H2O [cytosol] -> pi c Phosphate [cytosol] + adp c ADP C10H12N5O10P2 [cytosol] + h c H+ [cytosol] + pg180 p Phosphatidylglycerol (dioctadecanoyl, n-C18:0) [periplasm] | several | - | NP_215789 | -
atp c+h2o c+pg160 c→adp c+h c+pi c+pg160 p | atp c ATP C10H12N5O13P3 [cytosol] + h2o c H2O H2O [cytosol] + pg160 c Phosphatidylglycerol (dihexadecanoyl, n-C16:0) [cytosol] -> pi c Phosphate [cytosol] + adp c ADP C10H12N5O10P2 [cytosol] + h c H+ [cytosol] + pg160 p Phosphatidylglycerol (dihexadecanoyl, n-C16:0) [periplasm] | several | - | NP_215789 | -
atp c+h2o c+pg161 c→adp c+h c+pi c+pg161 p | pg161 c Phosphatidylglycerol (dihexadec-9-enoyl, n-C16:1) [cytosol] + atp c ATP C10H12N5O13P3 [cytosol] + h2o c H2O H2O [cytosol] -> pi c Phosphate [cytosol] + adp c ADP C10H12N5O10P2 [cytosol] + pg161 p Phosphatidylglycerol (dihexadec-9-enoyl, n-C16:1) [periplasm] + h c H+ [cytosol] | several | - | NP_215789 | -
atp c+h2o c+pe161 c→adp c+h c+pi c+pe161 p | pe161 c Phosphatidylethanolamine (dihexadec-9enoyl, n-C16:1) [cytosol] + atp c ATP C10H12N5O13P3 [cytosol] + h2o c H2O H2O [cytosol] -> pi c Phosphate [cytosol] + adp c ADP C10H12N5O10P2 [cytosol] + h c H+ [cytosol] + pe161 p Phosphatidylethanolamine (dihexadec-9enoyl, n-C16:1) [periplasm] | several | - | NP_215789 | -
atp c+h2o c+pe141 c→adp c+h c+pi c+pe141 p | pe141 c Phosphatidylethanolamine (ditetradec-7-enoyl, n-C14:1) [cytosol] + atp c ATP C10H12N5O13P3 [cytosol] + h2o c H2O H2O [cytosol] -> pi c Phosphate [cytosol] + pe141 p Phosphatidylethanolamine (ditetradec-7-enoyl, n-C14:1) [periplasm] + adp c ADP C10H12N5O10P2 [cytosol] + h c H+ [cytosol] | several | - | NP_215789 | -
atp c+h2o c+hg2 c→adp c+h c+pi c+hg2 p | atp c ATP C10H12N5O13P3 [cytosol] + h2o c H2O H2O [cytosol] + hg2 c Mercury charged 2 Hg [cytosol] -> pi c Phosphate [cytosol] + adp c ADP C10H12N5O10P2 [cytosol] + h c H+ [cytosol] + hg2 p Mercury charged 2 Hg [periplasm] | several | - | NP_217787 or NP_214617 or NP_214606 or NP_216508 | -
atp c+enter c+h2o c→adp c+h c+pi c+enter p | enter c Enterochelin [cytosol] + atp c ATP C10H12N5O13P3 [cytosol] + h2o c H2O H2O [cytosol] -> pi c Phosphate [cytosol] + adp c ADP C10H12N5O10P2 [cytosol] + h c H+ [cytosol] + enter p Enterochelin [periplasm] | several | - | NP_214708 | -
atp c+h2o c+pa120 c→adp c+h c+pi c+pa120 p | pa120 c 1,2-didodecanoyl-sn-glycerol 3-phosphate [cytosol] + atp c ATP C10H12N5O13P3 [cytosol] + h2o c H2O H2O [cytosol] -> pi c Phosphate [cytosol] + adp c ADP C10H12N5O10P2 [cytosol] + h c H+ [cytosol] + pa120 p 1,2-didodecanoyl-sn-glycerol 3-phosphate [periplasm] | several | - | NP_215789 | -
atp c+cu c+h2o c→adp c+h c+pi c+cu p | cu c Cu+ [cytosol] + atp c ATP C10H12N5O13P3 [cytosol] + h2o c H2O H2O [cytosol] -> pi c Phosphate [cytosol] + adp c ADP C10H12N5O10P2 [cytosol] + h c H+ [cytosol] + cu p Cu+ [periplasm] | several | 3.6.3.54 | NP_214617 or NP_214606 | -
atp c+h2o c+pg141 c→adp c+h c+pi c+pg141 p | pg141 c Phosphatidylglycerol (ditetradec-7-enoyl, n-C14:1) [cytosol] + atp c ATP C10H12N5O13P3 [cytosol] + h2o c H2O H2O [cytosol] -> pi c Phosphate [cytosol] + adp c ADP C10H12N5O10P2 [cytosol] + h c H+ [cytosol] + pg141 p Phosphatidylglycerol (ditetradec-7-enoyl, n-C14:1) [periplasm] | several | - | NP_215789 | -
atp c+h2o c+pgp160 c→adp c+h c+pi c+pgp160 p | pgp160 c Phosphatidylglycerophosphate (dihexadecanoyl, n-C16:0) [cytosol] + atp c ATP C10H12N5O13P3 [cytosol] + h2o c H2O H2O [cytosol] -> pi c Phosphate [cytosol] + adp c ADP C10H12N5O10P2 [cytosol] + h c H+ [cytosol] + pgp160 p Phosphatidylglycerophosphate (dihexadecanoyl, n-C16:0) [periplasm] | several | - | NP_215789 | -
atp c+h2o c+pgp180 c→adp c+h c+pi c+pgp180 p | pgp180 c Phosphatidylglycerophosphate (dioctadecanoyl, n-C18:0) [cytosol] + atp c ATP C10H12N5O13P3 [cytosol] + h2o c H2O H2O [cytosol] -> pi c Phosphate [cytosol] + adp c ADP C10H12N5O10P2 [cytosol] + h c H+ [cytosol] + pgp180 p Phosphatidylglycerophosphate (dioctadecanoyl, n-C18:0) [periplasm] | several | - | NP_215789 | -
no2 c←no2 e | no2 e Nitrite [extracellular space] -> no2 c Nitrite [cytosol] | several | - | NP_216188 | -
h e+trp L e→h c+trp L c | h e H+ [extracellular space] + trp L e L-Tryptophan [extracellular space] -> h c H+ [cytosol] + trp L c L-Tryptophan [cytosol] | several | - | YP_177734 or NP_216220 or YP_177718 or YP_177863 | -
atp c+h2o c+pa180 c→adp c+h c+pi c+pa180 p | atp c ATP C10H12N5O13P3 [cytosol] + h2o c H2O H2O [cytosol] + pa180 c 1,2-dioctadecanoyl-sn-glycerol 3-phosphate [cytosol] -> pi c Phosphate [cytosol] + adp c ADP C10H12N5O10P2 [cytosol] + h c H+ [cytosol] + pa180 p 1,2-dioctadecanoyl-sn-glycerol 3-phosphate [periplasm] | several | - | NP_215789 | -
atp c+h2o c+pa181 c→adp c+h c+pi c+pa181 p | pa181 c 1,2-dioctadec-11-enoyl-sn-glycerol 3-phosphate [cytosol] + atp c ATP C10H12N5O13P3 [cytosol] + h2o c H2O H2O [cytosol] -> pi c Phosphate [cytosol] + adp c ADP C10H12N5O10P2 [cytosol] + h c H+ [cytosol] + pa181 p 1,2-dioctadec-11-enoyl-sn-glycerol 3-phosphate [periplasm] | several | - | NP_215789 | -
chol e+h e→chol c+h c | h e H+ [extracellular space] + chol e Choline C5H14NO [extracellular space] -> h c H+ [cytosol] + chol c Choline C5H14NO [cytosol] | several | - | NP_215432 | -
atp c+h2o c+zn2 c→adp c+h c+pi c+zn2 p | zn2 c Zinc [cytosol] + atp c ATP C10H12N5O13P3 [cytosol] + h2o c H2O H2O [cytosol] -> pi c Phosphate [cytosol] + adp c ADP C10H12N5O10P2 [cytosol] + h c H+ [cytosol] + zn2 p Zinc [periplasm] | several | 3.6.3.5 | NP_217787 or NP_214617 or NP_214606 or NP_216508 | -
atp c+h2o c+pa160 c→adp c+h c+pi c+pa160 p | atp c ATP C10H12N5O13P3 [cytosol] + h2o c H2O H2O [cytosol] + pa160 c 1,2-dihexadecanoyl-sn-glycerol 3-phosphate [cytosol] -> pi c Phosphate [cytosol] + adp c ADP C10H12N5O10P2 [cytosol] + h c H+ [cytosol] + pa160 p 1,2-dihexadecanoyl-sn-glycerol 3-phosphate [periplasm] | several | - | NP_215789 | -
atp c+cys L c+h2o c→adp c+h c+pi c+cys L p | atp c ATP C10H12N5O13P3 [cytosol] + cys L c L-Cysteine [cytosol] + h2o c H2O H2O [cytosol] -> pi c Phosphate [cytosol] + adp c ADP C10H12N5O10P2 [cytosol] + h c H+ [cytosol] + cys L p L-Cysteine [periplasm] | several | 3.6.3.21 | - | -
atp c+h2o c+tsul p→adp c+h c+pi c+tsul c | tsul p Thiosulfate [periplasm] + atp c ATP C10H12N5O13P3 [cytosol] + h2o c H2O H2O [cytosol] -> pi c Phosphate [cytosol] + adp c ADP C10H12N5O10P2 [cytosol] + h c H+ [cytosol] + tsul c Thiosulfate [cytosol] | several | 3.6.3.25 | - | -
atp c+h2o c+kdo2lipid4 c→adp c+h c+pi c+kdo2lipid4 p | kdo2lipid4 c KDO(2)-lipid IV(A) [cytosol] + atp c ATP C10H12N5O13P3 [cytosol] + h2o c H2O H2O [cytosol] -> pi c Phosphate [cytosol] + adp c ADP C10H12N5O10P2 [cytosol] + h c H+ [cytosol] + kdo2lipid4 p KDO(2)-lipid IV(A) [periplasm] | several | - | NP_215789 | -
atp c+h2o c+lipa cold c→adp c+h c+pi c+lipa cold p | lipa cold c Cold adapted KDO(2)-lipid (A) [cytosol] + atp c ATP C10H12N5O13P3 [cytosol] + h2o c H2O H2O [cytosol] -> pi c Phosphate [cytosol] + adp c ADP C10H12N5O10P2 [cytosol] + h c H+ [cytosol] + lipa cold p Cold adapted KDO(2)-lipid (A) [periplasm] | several | - | NP_215789 | -
atp c+h2o c+pa141 c→adp c+h c+pi c+pa141 p | pa141 c 1,2-ditetradec-7-enoyl-sn-glycerol 3-phosphate [cytosol] + atp c ATP C10H12N5O13P3 [cytosol] + h2o c H2O H2O [cytosol] -> pi c Phosphate [cytosol] + adp c ADP C10H12N5O10P2 [cytosol] + h c H+ [cytosol] + pa141 p 1,2-ditetradec-7-enoyl-sn-glycerol 3-phosphate [periplasm] | several | - | NP_215789 | -
atp c+h2o c+pa140 c→adp c+h c+pi c+pa140 p | pa140 c 1,2-ditetradecanoyl-sn-glycerol 3-phosphate [cytosol] + atp c ATP C10H12N5O13P3 [cytosol] + h2o c H2O H2O [cytosol] -> pi c Phosphate [cytosol] + adp c ADP C10H12N5O10P2 [cytosol] + h c H+ [cytosol] + pa140 p 1,2-ditetradecanoyl-sn-glycerol 3-phosphate [periplasm] | several | - | NP_215789 | -
atp c+h2o c+pe180 c→adp c+h c+pi c+pe180 p | pe180 c Phosphatidylethanolamine (dioctadecanoyl, n-C18:0) [cytosol] + atp c ATP C10H12N5O13P3 [cytosol] + h2o c H2O H2O [cytosol] -> pi c Phosphate [cytosol] + adp c ADP C10H12N5O10P2 [cytosol] + pe180 p Phosphatidylethanolamine (dioctadecanoyl, n-C18:0) [periplasm] + h c H+ [cytosol] | several | - | NP_215789 | -
atp c+h2o c+pe181 c→adp c+h c+pi c+pe181 p | pe181 c Phosphatidylethanolamine (dioctadec-11-enoyl, n-C18:1) [cytosol] + atp c ATP C10H12N5O13P3 [cytosol] + h2o c H2O H2O [cytosol] -> pi c Phosphate [cytosol] + adp c ADP C10H12N5O10P2 [cytosol] + h c H+ [cytosol] + pe181 p Phosphatidylethanolamine (dioctadec-11-enoyl, n-C18:1) [periplasm] | several | - | NP_215789 | -
h e+tyr L e→h c+tyr L c | h e H+ [extracellular space] + tyr L e L-Tyrosine [extracellular space] -> tyr L c L-Tyrosine [cytosol] + h c H+ [cytosol] | several | - | YP_177734 or NP_216220 or YP_177718 or YP_177863 | -
gbbtn c+crn p→crn c+gbbtn p | gbbtn c Gamma-butyrobetaine [cytosol] + crn p L-Carnitine [periplasm] -> gbbtn p Gamma-butyrobetaine [periplasm] + crn c L-Carnitine [cytosol] | several | - | NP_215432 | -
atp c+h2o c+pa161 c→adp c+h c+pi c+pa161 p | pa161 c 1,2-dihexadec-9-enoyl-sn-glycerol 3-phosphate [cytosol] + atp c ATP C10H12N5O13P3 [cytosol] + h2o c H2O H2O [cytosol] -> pi c Phosphate [cytosol] + adp c ADP C10H12N5O10P2 [cytosol] + h c H+ [cytosol] + pa161 p 1,2-dihexadec-9-enoyl-sn-glycerol 3-phosphate [periplasm] | several | - | NP_215789 | -
atp c+cd2 c+h2o c→adp c+h c+pi c+cd2 p | cd2 c Cadmium [cytosol] + atp c ATP C10H12N5O13P3 [cytosol] + h2o c H2O H2O [cytosol] -> pi c Phosphate [cytosol] + adp c ADP C10H12N5O10P2 [cytosol] + cd2 p Cadmium [periplasm] + h c H+ [cytosol] | several | 3.6.3.3, 3.6.3.46 | NP_217787 or NP_214617 or NP_214606 or NP_216508 | -
atp c+h2o c+pg181 c→adp c+h c+pi c+pg181 p | pg181 c Phosphatidylglycerol (dioctadec-11-enoyl, n-C18:1) [cytosol] + atp c ATP C10H12N5O13P3 [cytosol] + h2o c H2O H2O [cytosol] -> pi c Phosphate [cytosol] + adp c ADP C10H12N5O10P2 [cytosol] + h c H+ [cytosol] + pg181 p Phosphatidylglycerol (dioctadec-11-enoyl, n-C18:1) [periplasm] | several | - | NP_215789 | -
atp c+h2o c+pe140 c→adp c+h c+pi c+pe140 p | pe140 c Phosphatidylethanolamine (ditetradecanoyl, n-C14:0) [cytosol] + atp c ATP C10H12N5O13P3 [cytosol] + h2o c H2O H2O [cytosol] -> pi c Phosphate [cytosol] + adp c ADP C10H12N5O10P2 [cytosol] + h c H+ [cytosol] + pe140 p Phosphatidylethanolamine (ditetradecanoyl, n-C14:0) [periplasm] | several | - | NP_215789 | -
atp c+h2o c+pe160 c→adp c+h c+pi c+pe160 p | pe160 c Phosphatidylethanolamine (dihexadecanoyl, n-C16:0) [cytosol] + atp c ATP C10H12N5O13P3 [cytosol] + h2o c H2O H2O [cytosol] -> pi c Phosphate [cytosol] + adp c ADP C10H12N5O10P2 [cytosol] + h c H+ [cytosol] + pe160 p Phosphatidylethanolamine (dihexadecanoyl, n-C16:0) [periplasm] | several | - | NP_215789 | -
2.0h e+mal L e→2.0h c+mal L c | 2 h e H+ [extracellular space] + mal L e L-Malate [extracellular space] -> 2 h c H+ [cytosol] + mal L c L-Malate [cytosol] | several | - | NP_216959 | -
ptrc c+agm p⇌agm c+ptrc p | agm p Agmatine [periplasm] + ptrc c Putrescine [cytosol] <-> ptrc p Putrescine [periplasm] + agm c Agmatine [cytosol] | several | - | YP_177734 or NP_216220 or YP_177718 or YP_177863 | -
atp c+cobalt2 c+h2o c→adp c+h c+pi c+cobalt2 p | cobalt2 c Co2+ [cytosol] + atp c ATP C10H12N5O13P3 [cytosol] + h2o c H2O H2O [cytosol] -> pi c Phosphate [cytosol] + adp c ADP C10H12N5O10P2 [cytosol] + h c H+ [cytosol] + cobalt2 p Co2+ [periplasm] | several | - | NP_217787 or NP_214617 or NP_214606 or NP_216508 | -
atp c+h2o c+pg120 c→adp c+h c+pi c+pg120 p | pg120 c Phosphatidylglycerol (didodecanoyl, n-C12:0) [cytosol] + atp c ATP C10H12N5O13P3 [cytosol] + h2o c H2O H2O [cytosol] -> pi c Phosphate [cytosol] + adp c ADP C10H12N5O10P2 [cytosol] + h c H+ [cytosol] + pg120 p Phosphatidylglycerol (didodecanoyl, n-C12:0) [periplasm] | several | - | NP_215789 | -
atp c+h2o c+pgp181 c→adp c+h c+pi c+pgp181 p | pgp181 c Phosphatidylglycerophosphate (dioctadec-11-enoyl, n-C18:1) [cytosol] + atp c ATP C10H12N5O13P3 [cytosol] + h2o c H2O H2O [cytosol] -> pi c Phosphate [cytosol] + adp c ADP C10H12N5O10P2 [cytosol] + h c H+ [cytosol] + pgp181 p Phosphatidylglycerophosphate (dioctadec-11-enoyl, n-C18:1) [periplasm] | several | - | NP_215789 | -
atp c+h2o c+pe120 c→adp c+h c+pi c+pe120 p | pe120 c Phosphatidylethanolamine (didodecanoyl, n-C12:0) [cytosol] + atp c ATP C10H12N5O13P3 [cytosol] + h2o c H2O H2O [cytosol] -> pi c Phosphate [cytosol] + pe120 p Phosphatidylethanolamine (didodecanoyl, n-C12:0) [periplasm] + adp c ADP C10H12N5O10P2 [cytosol] + h c H+ [cytosol] | several | - | NP_215789 | -
atp c+h2o c+mobd p→adp c+h c+mobd c+pi c | atp c ATP C10H12N5O13P3 [cytosol] + h2o c H2O H2O [cytosol] + mobd p Molybdate [periplasm] -> pi c Phosphate [cytosol] + adp c ADP C10H12N5O10P2 [cytosol] + h c H+ [cytosol] + mobd c Molybdate [cytosol] | several | 3.6.3.29 | - | -
glu L e+na1 e→glu L c+na1 c | na1 e Sodium [extracellular space] + glu L e L-Glutamate [extracellular space] -> na1 c Sodium [cytosol] + glu L c L-Glutamate [cytosol] | several | - | NP_216959 | -
atp c+colipa c+h2o c→adp c+h c+pi c+colipa p | colipa c Core oligosaccharide lipid A [cytosol] + atp c ATP C10H12N5O13P3 [cytosol] + h2o c H2O H2O [cytosol] -> pi c Phosphate [cytosol] + adp c ADP C10H12N5O10P2 [cytosol] + h c H+ [cytosol] + colipa p Core oligosaccharide lipid A [periplasm] | several | - | NP_215789 | -
h e+pro L e→h c+pro L c | pro L e L-Proline [extracellular space] + h e H+ [extracellular space] -> h c H+ [cytosol] + pro L c L-Proline [cytosol] | several | - | NP_215716 | -
atp c+h2o c+his L e→adp c+h c+his L c+pi c | his L e L-Histidine [extracellular space] + atp c ATP C10H12N5O13P3 [cytosol] + h2o c H2O H2O [cytosol] -> pi c Phosphate [cytosol] + adp c ADP C10H12N5O10P2 [cytosol] + h c H+ [cytosol] + his L c L-Histidine [cytosol] | several | 3.6.3.21 | NP_215335 or NP_215501 or NP_215448 | -
atp c+h2o c+ni2 c→adp c+h c+pi c+ni2 p | atp c ATP C10H12N5O13P3 [cytosol] + h2o c H2O H2O [cytosol] + ni2 c Nickel [cytosol] -> pi c Phosphate [cytosol] + adp c ADP C10H12N5O10P2 [cytosol] + h c H+ [cytosol] + ni2 p Nickel [periplasm] | several | 3.6.3.24 | NP_217787 or NP_214617 or NP_214606 or NP_216508 | -
atp c+h2o c+ni2 p→adp c+h c+ni2 c+pi c | ni2 p Nickel [periplasm] + atp c ATP C10H12N5O13P3 [cytosol] + h2o c H2O H2O [cytosol] -> pi c Phosphate [cytosol] + adp c ADP C10H12N5O10P2 [cytosol] + h c H+ [cytosol] + ni2 c Nickel [cytosol] | several | 3.6.3.24 | NP_216513 | -

Genes: NP_216959, NP_215432, YP_177734, NP_216220, YP_177718, YP_177863, NP_215789, NP_216188, NP_217787, NP_214617, NP_214606, NP_216508, NP_216845, NP_214781, NP_214775, NP_215716, NP_217848, NP_217229, NP_217820, YP_177756, YP_177910, NP_214976, NP_216123, NP_214633, NP_214728, NP_216037, YP_177983, NP_214784, NP_216900, NP_218343, NP_215574, NP_218078, NP_214680, NP_215943, NP_217446, NP_217457, NP_217021, NP_217605, NP_214708, NP_215002, NP_216502, NP_217436, NP_216513, YP_177767, NP_215335, NP_215501, NP_215448

Subsystem: Transport